One subsystem of AGORA2 Enterococcus faecium E1904, a genome-scale metabolic model of Enterococcus faecium E1904, version 2.01: 10 reactions and 8 genes.

- ATP + Nicotinamide adenine dinucleotide => ADP + proton + Nicotinamide adenine dinucleotide phosphate in the cytosol. NAD Kinase (EC 2.7.1.23), encoded by OK7_RS10295.
- dTTP + Nicotinamide adenine dinucleotide => dTDP + proton + Nicotinamide adenine dinucleotide phosphate in the cytosol. NAD kinase (dTTP) (EC 2.7.1.23), encoded by OK7_RS10295.
- Hydrogen peroxide + proton + Nicotinamide adenine dinucleotide - reduced => 2 Water + Nicotinamide adenine dinucleotide in the cytosol. NADH peroxidase, encoded by OK7_RS19025.
- hydrogenphosphate + N-Ribosylnicotinamide <=> proton + Nicotinamide + alpha-D-Ribose 1-phosphate in the cytosol. Purine-Nucleoside Phosphorylase (EC 2.4.2.-, 2.4.2.1), encoded by OK7_RS21435 or OK7_RS21440.
- Water + Nicotinamide => Nicotinate + Ammonium in the cytosol. nicotinamidase (EC 3.5.1.19), encoded by OK7_RS14955.
- proton + Nicotinate + 5-Phospho-alpha-D-ribose 1-diphosphate => Nicotinate D-ribonucleotide + Diphosphate in the cytosol. NAPRTase (EC 2.4.2.11), encoded by OK7_RS20425.
- ATP + proton + Nicotinate D-ribonucleotide => Deamino-NAD+ + Diphosphate in the cytosol. Nicotinate-Nucleotide Adenylyltransferase (EC 2.7.7.1, 2.7.7.18), encoded by 1138915.3.1953_4.peg.
- ATP + Deamino-NAD+ + Ammonium => AMP + proton + Nicotinamide adenine dinucleotide + Diphosphate in the cytosol. NAD synthase (nh3) (EC 6.3.1.5, 6.3.5.1), encoded by 1138915.3.1986.peg.
- 5,6-Dimethylbenzimidazole + Nicotinate D-ribonucleotide => N1-(5-Phospho-alpha-D-ribosyl)-5,6-dimethylbenzimidazole + proton + Nicotinate in the cytosol. Nicotinate-nucleotide dimethylbenzimidazole phosphoribosyltransferase (EC 2.4.2.21), no gene assigned.
- proton + Nicotinate + alpha-D-Ribose 1-phosphate <=> Nicotinate D-ribonucleoside + hydrogenphosphate in the cytosol. nucleotide phosphatase (EC 2.4.2.1), encoded by OK7_RS21435 or OK7_RS21440.

Genes: OK7_RS10295, 1138915.3.1986.peg, OK7_RS20425, OK7_RS14955, 1138915.3.1953_4.peg, OK7_RS21435, OK7_RS21440, OK7_RS19025

Subsystem: NAD metabolism